Path2Models BMID000000141752: Cyanoamino acid metabolism
Organism: Propionibacterium acnes TypeIA2 P.acn17
3 reactions and 5 genes.
The model assigns no subsystems; reactions are grouped by the KEGG pathway of their KEGG reaction, so a group may be only a fragment of its pathway. Arrows are two-way because the pipeline did not curate directions.

1. 5,10-Methylenetetrahydrofolate:glycine hydroxymethyltransferase, EC 2.1.2.1
   (6R)-5,10-methylenetetrahydrofolate + H2O + glycine <-> L-serine + (6S)-5,6,7,8-tetrahydrofolate  (intracellular)
   Genes: TIA2EST22_01855 or TIA2EST22_03765 or MetaCyc_GJTL_357_MONOMER

2. L-Asparagine amidohydrolase, EC 3.5.1.1, 3.5.1.38, 3.5.5.4
   NH4(+) + L-aspartate(1-) <-> L-asparagine zwitterion + H2O  (intracellular)
   Genes: TIA2EST22_01845 or MetaCyc_GJTL_355_MONOMER

3. L-aspartate:ammonia ligase (AMP-forming), EC 6.3.1.1, 6.3.5.4
   H(+) + diphosphate(3-) + AMP + L-asparagine zwitterion <-> NH4(+) + ATP + L-aspartate(1-)  (intracellular)
   Genes: TIA2EST22_01845

Genes: TIA2EST22_01845, MetaCyc_GJTL_355_MONOMER, TIA2EST22_01855, TIA2EST22_03765, MetaCyc_GJTL_357_MONOMER